Oryza_sativa_SEED_model (rtsantos3/RiceMM): Reactions with no subsystem
Organism: Oryza sativa
42 reactions and 51 genes.

reaction | equation | compartment | EC | gene rule | PMID
L-Methionine:glyoxylate aminotransferase | Glyoxalate + L-Methionine <=> Glycine + 4-methylthio 2-oxobutyrate | cytosol_0 | 2.6.1.73 | unknown gene | -
Plant Leaf Core auto biomass | 0.13 Glycerol-3-phosphate [cytosol_0] + 0.096 L-Proline [cytosol_0] + 0.15 Glycine [cytosol_0] + 0.0003 NAD [cytosol_0] + 0.172 L-Leucine [cytosol_0] + 0.038 L-Histidine [cytosol_0] + 0.000155 Plastoquinol-9 [cytosol_0] + 0.0001 FAD [cytosol_0] + 0.21 Cl- [cytosol_0] + 0.098 L-Aspartate [cytosol_0] + 30.027 ATP [cytosol_0] + 0.55 4-Coumarate [cytosol_0] + 0.0001 NADPH [cytosol_0] + 0.074 L-Phenylalanine [cytosol_0] + 0.127 L-Valine [cytosol_0] + 0.000136 CoA [cytosol_0] + 0.0001 Pyridoxal phosphate [cytosol_0] + 30 H2O [cytosol_0] + 0.0001 5-10-Methylenetetrahydrofolate [cytosol_0] + 0.0001 2,3-dimethoxy-5-methyl-6-[(2E,6E,10E,14E,18E,22E,26E,30E)-3,7,11,15,19,23,27,31,35-nonamethylhexatriaconta-2,6,10,14,18,22,26,30,34-nonaen-1-yl]benzene-1,4-diol [cytosol_0] + 0.039 L-Lactate [cytosol_0] + 0.0001 5-Methyltetrahydrofolate [cytosol_0] + 0.161 L-Alanine [cytosol_0] + 0.026 CTP [cytosol_0] + 0.056 L-Asparagine [cytosol_0] + 0.071 L-Glutamine [cytosol_0] + 0.011 ocdca [cytosol_0] + 0.0001 10-Formyltetrahydrofolate [cytosol_0] + 0.026 dGTP [cytosol_0] + 0.329 Palmitate [cytosol_0] + 0.049 L-Tyrosine [cytosol_0] + 0.307 K+ [cytosol_0] + 0.027 UTP [cytosol_0] + 0.076 Ferulate [cytosol_0] + 0.03 TTP [cytosol_0] + 0.086 cis-Aconitate [cytosol_0] + 0.0001 FMN [cytosol_0] + 0.096 L-Lysine [cytosol_0] + 1.59 ALPHA-D-GLUCOSE [cytosol_0] + 0.0001 5-Formyltetrahydrofolate [cytosol_0] + 0.03 dATP [cytosol_0] + 0.026 dCTP [cytosol_0] + 0.0001 TPP [cytosol_0] + 0.13 L-Glutamate [cytosol_0] + 0.2271 FRUCTOSE [cytosol_0] + 0.001 Phosphopantetheine [cytosol_0] + 0.026 GTP [cytosol_0] + 0.024 L-Tryptophan [cytosol_0] + 0.1 L-Serine [cytosol_0] + 0.096 L-Threonine [cytosol_0] + 0.029 L-Cysteine [cytosol_0] + 0.11 L-Arginine [cytosol_0] + 0.766 UDP-xylose [cytosol_0] + 0.0001 Tetrahydrofolate [cytosol_0] + 0.0001 BIOT [cytosol_0] + 0.013 Citrate [cytosol_0] + 0.0001 5-10-Methenyltetrahydrofolate [cytosol_0] + 0.015 Oleate [cytosol_0] + 0.000975 Phytonadiol [stroma_0] + 0.049 L-Methionine [cytosol_0] + 0.00013 NADP [cytosol_0] + 0.00015 NADH [cytosol_0] + 0.000543 S-Adenosyl-L-methionine [cytosol_0] + 0.0377 beta-D-Ribofuranose [cytosol_0] + 0.0757 Oxaloacetate [cytosol_0] + 0.083 L-Isoleucine [cytosol_0] + 0.037 L-Malate [cytosol_0] => Biomass [cytosol_0] + 30 H+ [cytosol_0] + 30 ADP [cytosol_0] + 0.218 PPi [cytosol_0] + 0.766 UDP [cytosol_0] + 30 Phosphate [cytosol_0] | several | - | - | -
Plant Leaf auto biomass | 0.00013 NADP [cytosol_0] + 0.00015 NADH [cytosol_0] + 0.049 L-Methionine [cytosol_0] + 0.000975 Phytonadiol [stroma_0] + 0.000543 S-Adenosyl-L-methionine [cytosol_0] + 0.0377 beta-D-Ribofuranose [cytosol_0] + 0.0066 L-Ascorbate [cytosol_0] + 0.0757 Oxaloacetate [cytosol_0] + 0.083 L-Isoleucine [cytosol_0] + 0.037 L-Malate [cytosol_0] + 0.049 L-Tyrosine [cytosol_0] + 0.307 K+ [cytosol_0] + 0.027 UTP [cytosol_0] + 0.03 TTP [cytosol_0] + 0.086 cis-Aconitate [cytosol_0] + 0.076 Ferulate [cytosol_0] + 0.096 L-Lysine [cytosol_0] + 0.0001 FMN [cytosol_0] + 1.59 ALPHA-D-GLUCOSE [cytosol_0] + 0.03 dATP [cytosol_0] + 0.026 dCTP [cytosol_0] + 0.0001 5-Formyltetrahydrofolate [cytosol_0] + 0.13 L-Glutamate [cytosol_0] + 0.0001 TPP [cytosol_0] + 0.001 Phosphopantetheine [cytosol_0] + 0.2271 FRUCTOSE [cytosol_0] + 0.1 L-Serine [cytosol_0] + 0.096 L-Threonine [cytosol_0] + 0.024 L-Tryptophan [cytosol_0] + 0.026 GTP [cytosol_0] + 0.11 L-Arginine [cytosol_0] + 0.029 L-Cysteine [cytosol_0] + 0.766 UDP-xylose [cytosol_0] + 0.0001 Tetrahydrofolate [cytosol_0] + 0.0001 BIOT [cytosol_0] + 0.0001 5-10-Methenyltetrahydrofolate [cytosol_0] + 0.013 Citrate [cytosol_0] + 0.015 Oleate [cytosol_0] + 0.0001 NADPH [cytosol_0] + 0.55 4-Coumarate [cytosol_0] + 0.127 L-Valine [cytosol_0] + 0.074 L-Phenylalanine [cytosol_0] + 0.000136 CoA [cytosol_0] + 0.0001 5-10-Methylenetetrahydrofolate [cytosol_0] + 30 H2O [cytosol_0] + 0.0001 Pyridoxal phosphate [cytosol_0] + 0.0001 5-Methyltetrahydrofolate [cytosol_0] + 0.039 L-Lactate [cytosol_0] + 0.0001 2,3-dimethoxy-5-methyl-6-[(2E,6E,10E,14E,18E,22E,26E,30E)-3,7,11,15,19,23,27,31,35-nonamethylhexatriaconta-2,6,10,14,18,22,26,30,34-nonaen-1-yl]benzene-1,4-diol [cytosol_0] + 0.161 L-Alanine [cytosol_0] + 0.026 CTP [cytosol_0] + 0.056 L-Asparagine [cytosol_0] + 0.071 L-Glutamine [cytosol_0] + 0.011 ocdca [cytosol_0] + 0.0001 10-Formyltetrahydrofolate [cytosol_0] + 0.026 dGTP [cytosol_0] + 0.329 Palmitate [cytosol_0] + 0.0026 beta-Carotene [cytosol_0] + 0.13 Glycerol-3-phosphate [cytosol_0] + 0.096 L-Proline [cytosol_0] + 0.15 Glycine [cytosol_0] + 0.0003 NAD [cytosol_0] + 0.172 L-Leucine [cytosol_0] + 0.000155 Plastoquinol-9 [cytosol_0] + 0.038 L-Histidine [cytosol_0] + 0.0001 FAD [cytosol_0] + 0.21 Cl- [cytosol_0] + 0.098 L-Aspartate [cytosol_0] + 0.00033 Vitamin E [cytosol_0] + 30.027 ATP [cytosol_0] => 30 Phosphate [cytosol_0] + 0.766 UDP [cytosol_0] + 30 ADP [cytosol_0] + 0.218 PPi [cytosol_0] + Biomass [cytosol_0] + 30 H+ [cytosol_0] | several | - | - | -
R15-RXN | Pyruvate + L-Methionine <=> L-Alanine + 4-methylthio 2-oxobutyrate | cytosol_0 | 2.6.1.88 | unknown gene | -
UDPglucose:pyridoxine 5'-O-beta-D-glucosyltransferase | UDP-glucose + Pyridoxol <=> UDP + 5'-O-beta-D-Glucosylpyridoxine | cytosol_0 | 2.4.1.160 | unknown gene | -
PPTT | Isopentenyldiphosphate + pendp => PPi + H+ + all-trans-Hexaprenyl diphosphate | stroma_0 | 2.5.1.-, 2.5.1.33 | LOC_Os06g46450.1 or LOC_Os12g17320.1 or LOC_Os05g50550.1 | -
trans-hexaprenyltranstransferase | Isopentenyldiphosphate + all-trans-Hexaprenyl diphosphate => PPi + H+ + all-trans-Heptaprenyl diphosphate | stroma_0 | 2.5.1.-, 2.5.1.30 | LOC_Os05g50550.1 or LOC_Os12g17320.1 or LOC_Os06g46450.1 | -
OPPSYN-RXN | Isopentenyldiphosphate + all-trans-Heptaprenyl diphosphate => PPi + H+ + (2E,6E,10E,14E,18E,22E,26E)-3,7,11,15,19,23,27,31-octamethyldotriaconta-2,6,10,14,18,22,26,30-octaen-1-yl diphosphate | stroma_0 | 2.5.1.- | LOC_Os12g17320.1 or LOC_Os05g50550.1 or LOC_Os06g46450.1 | -
(E)-octaprenyl-diphosphate:isopentenyl-diphosphate | Isopentenyldiphosphate + (2E,6E,10E,14E,18E,22E,26E)-3,7,11,15,19,23,27,31-octamethyldotriaconta-2,6,10,14,18,22,26,30-octaen-1-yl diphosphate => PPi + H+ + Solanesyl diphosphate | stroma_0 | 2.5.1.-, 2.5.1.84, 2.5.1.85 | LOC_Os06g46450.1 or LOC_Os05g50550.1 or LOC_Os12g17320.1 | -
(E)-nonaprenyl-diphosphate:isopentenyl-diphosphatenonaprenyltranstransferase | Isopentenyldiphosphate + Solanesyl diphosphate => PPi + H+ + all trans Decaprenyl diphosphate | stroma_0 | 2.5.1.- | LOC_Os12g17320.1 or LOC_Os05g50550.1 or LOC_Os06g46450.1 | -
PPTT | Isopentenyldiphosphate + pendp => PPi + H+ + all-trans-Hexaprenyl diphosphate | mitochondria_0 | 2.5.1.-, 2.5.1.33 | LOC_Os12g17320.1 or LOC_Os05g50550.1 or LOC_Os06g46450.1 | -
trans-hexaprenyltranstransferase | Isopentenyldiphosphate + all-trans-Hexaprenyl diphosphate => PPi + H+ + all-trans-Heptaprenyl diphosphate | mitochondria_0 | 2.5.1.-, 2.5.1.30 | LOC_Os06g46450.1 or LOC_Os12g17320.1 or LOC_Os05g50550.1 | -
OPPSYN-RXN | Isopentenyldiphosphate + all-trans-Heptaprenyl diphosphate => PPi + H+ + (2E,6E,10E,14E,18E,22E,26E)-3,7,11,15,19,23,27,31-octamethyldotriaconta-2,6,10,14,18,22,26,30-octaen-1-yl diphosphate | mitochondria_0 | 2.5.1.- | LOC_Os06g46450.1 or LOC_Os12g17320.1 or LOC_Os05g50550.1 | -
(E)-octaprenyl-diphosphate:isopentenyl-diphosphate | Isopentenyldiphosphate + (2E,6E,10E,14E,18E,22E,26E)-3,7,11,15,19,23,27,31-octamethyldotriaconta-2,6,10,14,18,22,26,30-octaen-1-yl diphosphate => PPi + H+ + Solanesyl diphosphate | mitochondria_0 | 2.5.1.-, 2.5.1.84, 2.5.1.85 | LOC_Os05g50550.1 or LOC_Os12g17320.1 or LOC_Os06g46450.1 | -
(E)-nonaprenyl-diphosphate:isopentenyl-diphosphatenonaprenyltranstransferase | Isopentenyldiphosphate + Solanesyl diphosphate => PPi + H+ + all trans Decaprenyl diphosphate | mitochondria_0 | 2.5.1.- | LOC_Os06g46450.1 or LOC_Os12g17320.1 or LOC_Os05g50550.1 | -
PPTT | Isopentenyldiphosphate + pendp => PPi + H+ + all-trans-Hexaprenyl diphosphate | endoplasmic_Reticulum_0 | 2.5.1.-, 2.5.1.33 | LOC_Os12g17320.1 or LOC_Os05g50550.1 or LOC_Os06g46450.1 | -
trans-hexaprenyltranstransferase | Isopentenyldiphosphate + all-trans-Hexaprenyl diphosphate => PPi + H+ + all-trans-Heptaprenyl diphosphate | endoplasmic_Reticulum_0 | 2.5.1.-, 2.5.1.30 | LOC_Os06g46450.1 or LOC_Os12g17320.1 or LOC_Os05g50550.1 | -
OPPSYN-RXN | Isopentenyldiphosphate + all-trans-Heptaprenyl diphosphate => PPi + H+ + (2E,6E,10E,14E,18E,22E,26E)-3,7,11,15,19,23,27,31-octamethyldotriaconta-2,6,10,14,18,22,26,30-octaen-1-yl diphosphate | endoplasmic_Reticulum_0 | 2.5.1.- | LOC_Os06g46450.1 or LOC_Os05g50550.1 or LOC_Os12g17320.1 | -
(E)-octaprenyl-diphosphate:isopentenyl-diphosphate | Isopentenyldiphosphate + (2E,6E,10E,14E,18E,22E,26E)-3,7,11,15,19,23,27,31-octamethyldotriaconta-2,6,10,14,18,22,26,30-octaen-1-yl diphosphate => PPi + H+ + Solanesyl diphosphate | endoplasmic_Reticulum_0 | 2.5.1.-, 2.5.1.84, 2.5.1.85 | LOC_Os05g50550.1 or LOC_Os12g17320.1 or LOC_Os06g46450.1 | -
(E)-nonaprenyl-diphosphate:isopentenyl-diphosphatenonaprenyltranstransferase | Isopentenyldiphosphate + Solanesyl diphosphate => PPi + H+ + all trans Decaprenyl diphosphate | endoplasmic_Reticulum_0 | 2.5.1.- | LOC_Os06g46450.1 or LOC_Os05g50550.1 or LOC_Os12g17320.1 | -
Hypothetical enzyme | 2 H2O + 2 H+ + 3 Malonyl-CoA => 2 O2 + 2 CoA + 2 CO2 + Pimeloyl-CoA | cytosol_0 | - | unknown gene | -
15-tetracosenoate-CoA ligase | ATP + CoA + Nervonic acid => PPi + AMP + Nervonoyl-CoA | stroma_0 | 6.2.1.3 | LOC_Os05g25310.1 or LOC_Os11g04980.1 or LOC_Os01g46750.1 or LOC_Os12g07110.1 or LOC_Os05g04170.1 or LOC_Os06g06350.1 or LOC_Os11g35400.1 or LOC_Os12g04990.1 or LOC_Os01g48910.2 or LOC_Os11g06880.1 | -
15-tetracosenoate-CoA ligase | ATP + CoA + Nervonic acid => PPi + AMP + Nervonoyl-CoA | endoplasmic_Reticulum_0 | 6.2.1.3 | LOC_Os12g04990.1 or LOC_Os11g35400.1 or LOC_Os01g48910.2 or LOC_Os11g06880.1 or LOC_Os11g04980.1 or LOC_Os01g46750.1 or LOC_Os06g06350.1 or LOC_Os12g07110.1 or LOC_Os05g04170.1 or LOC_Os05g25310.1 | -
15-tetracosenoate-CoA ligase | ATP + CoA + Nervonic acid => PPi + AMP + Nervonoyl-CoA | peroxisome_0 | 6.2.1.3 | LOC_Os01g46750.1 or LOC_Os05g04170.1 or LOC_Os12g07110.1 or LOC_Os06g06350.1 or LOC_Os11g04980.1 or LOC_Os05g25310.1 or LOC_Os01g48910.2 or LOC_Os12g04990.1 or LOC_Os11g35400.1 or LOC_Os11g06880.1 | -
PROLINE MULTIc | ATP + NADPH + L-Glutamate + H+ <=> NADP + ADP + Phosphate + L-Glutamate5-semialdehyde | cytosol_0 | - | LOC_Os05g38150.2 or LOC_Os01g62900.1 | -
PROLINE MULTIc d0 | ATP + NADPH + L-Glutamate + H+ <=> NADP + ADP + Phosphate + L-Glutamate5-semialdehyde | stroma_0 | - | LOC_Os05g38150.2 or LOC_Os01g62900.1 | -
2-(alpha-hydroxyethyl)-TPP:[dihydrolipoyllysine-residue acetyltransferase]-lipoyllysine acetyltransferase | 2-Hydroxyethyl-ThPP + Pyruvate-dehydrogenase-lipoate => TPP + Pyruvate-dehydrogenase-acetylDHlipoyl | stroma_0 | 1.2.4.1 | (LOC_Os06g13720.1 or LOC_Os04g02900.1 or LOC_Os02g50620.1) or (LOC_Os08g42410.1 or LOC_Os03g44300.1 or LOC_Os12g42230.1 or LOC_Os09g33500.1) | -
2-(alpha-hydroxyethyl)-TPP:[dihydrolipoyllysine-residue acetyltransferase]-lipoyllysine acetyltransferase | 2-Hydroxyethyl-ThPP + Pyruvate-dehydrogenase-lipoate => TPP + Pyruvate-dehydrogenase-acetylDHlipoyl | mitochondria_0 | 1.2.4.1 | (LOC_Os06g13720.1 or LOC_Os02g50620.1 or LOC_Os04g02900.1) or (LOC_Os09g33500.1 or LOC_Os08g42410.1 or LOC_Os12g42230.1 or LOC_Os03g44300.1) | -
UDP-glucose:4-aminobenzoate acylglucosyltransferase | UDP-glucose + H+ + ABEE <=> UDP + p-PAPA-Glc | cytosol_0 | - | unknown gene | -
RXN-7614 | ATP + CoA + Succinylbenzoate <=> ADP + Phosphate + Succinylbenzoyl-CoA | stroma_0 | 6.2.1.26 | unknown gene | -
RXN-7614 | ATP + CoA + Succinylbenzoate <=> ADP + Phosphate + Succinylbenzoyl-CoA | peroxisome_0 | 6.2.1.26 | unknown gene | -
plastocyanin ferredoxin oxidoreductase light dependent d0 | hn + Oxidized-ferredoxins + Plastocyanin-Reduced => Oxidized-Plastocyanins + Reduced-ferredoxins | stroma_0 | 1.97.1.12 | (LOC_Os01g57964.1 or LOC_Os05g01675.1 or LOC_Os04g16760.1 or LOC_Os10g21250.1 or LOC_Os10g38229.1) or (LOC_Os10g38234.1 or LOC_Os10g21248.1 or LOC_Os01g57962.1) or (LOC_Os04g16762.1 or LOC_Os01g57966.1 or LOC_Os10g21254.1 or LOC_Os04g16736.1 or LOC_Os10g38216.1) or (LOC_Os02g24604.1 or LOC_Os01g58049.1 or LOC_Os06g39744.1) or (LOC_Os07g22498.1 or LOC_Os06g46436.1 or LOC_Os10g21406.1) or LOC_Os08g44680.1 or LOC_Os03g56670.1 or LOC_Os09g30340.1 or LOC_Os04g33830.1 or LOC_Os07g05480.1 or LOC_Os12g23200.1 | -
ATPReduct | ATP + 2 H+ + Red-Thioredoxin => H2O + dATP + Ox-Thioredoxin | cytosol_0 | - | (LOC_Os06g07210.1 or LOC_Os02g56100.1) or (LOC_Os06g03720.1 or LOC_Os06g14620.1) | -
GTPReduct | GTP + 2 H+ + Red-Thioredoxin => H2O + dGTP + Ox-Thioredoxin | cytosol_0 | - | (LOC_Os06g07210.1 or LOC_Os02g56100.1) or (LOC_Os06g03720.1 or LOC_Os06g14620.1) | -
CTPReduct | CTP + 2 H+ + Red-Thioredoxin => H2O + dCTP + Ox-Thioredoxin | cytosol_0 | - | (LOC_Os02g56100.1 or LOC_Os06g07210.1) or (LOC_Os06g03720.1 or LOC_Os06g14620.1) | -
UTPReduct | UTP + 2 H+ + Red-Thioredoxin => H2O + dUTP + Ox-Thioredoxin | cytosol_0 | - | (LOC_Os02g56100.1 or LOC_Os06g07210.1) or (LOC_Os06g14620.1 or LOC_Os06g03720.1) | -
5 deoxyribose 1 phosphate isomerase | H+ + 5-Deoxyribose-1-phosphate <=> 5 deoxy D ribulose 1 phosphate | cytosol_0 | - | unknown gene | -
5 deoxyribulose 1 phosphate aldolase | 5 deoxy D ribulose 1 phosphate <=> 2 H+ + Acetaldehyde + Glycerone-phosphate | cytosol_0 | - | unknown gene | -
RXN-6884 | O2 + 4 H+ + Reduced Ferroproteins => 2 H2O + Oxidized Ferroproteins | cytosol_0 | 1.-.-.- | unknown gene | -
RXN-6883 | Ubiquinol-8 + Oxidized Ferroproteins <=> 2 H+ + Ubiquinone-8 + Reduced Ferroproteins | cytosol_0 | - | unknown gene | -
RXN-6884 | O2 + 4 H+ + Reduced Ferroproteins m0 => 2 H2O + Oxidized Ferroproteins m0 | mitochondria_0 | 1.-.-.- | unknown gene | -
RXN-6883 | Ubiquinol-8 + Oxidized Ferroproteins m0 <=> 2 H+ + Ubiquinone-8 + Reduced Ferroproteins m0 | mitochondria_0 | - | unknown gene | -

Genes: LOC_Os05g50550.1, LOC_Os12g17320.1, LOC_Os06g46450.1, LOC_Os05g25310.1, LOC_Os11g04980.1, LOC_Os01g46750.1, LOC_Os12g07110.1, LOC_Os05g04170.1, LOC_Os06g06350.1, LOC_Os11g35400.1, LOC_Os12g04990.1, LOC_Os01g48910.2, LOC_Os11g06880.1, LOC_Os05g38150.2, LOC_Os01g62900.1, LOC_Os06g13720.1, LOC_Os04g02900.1, LOC_Os02g50620.1, LOC_Os08g42410.1, LOC_Os03g44300.1, LOC_Os12g42230.1, LOC_Os09g33500.1, LOC_Os01g57964.1, LOC_Os05g01675.1, LOC_Os04g16760.1, LOC_Os10g21250.1, LOC_Os10g38229.1, LOC_Os10g38234.1, LOC_Os10g21248.1, LOC_Os01g57962.1, LOC_Os04g16762.1, LOC_Os01g57966.1, LOC_Os10g21254.1, LOC_Os04g16736.1, LOC_Os10g38216.1, LOC_Os02g24604.1, LOC_Os01g58049.1, LOC_Os06g39744.1, LOC_Os07g22498.1, LOC_Os06g46436.1, LOC_Os10g21406.1, LOC_Os08g44680.1, LOC_Os03g56670.1, LOC_Os09g30340.1, LOC_Os04g33830.1, LOC_Os07g05480.1, LOC_Os12g23200.1, LOC_Os06g07210.1, LOC_Os02g56100.1, LOC_Os06g03720.1, LOC_Os06g14620.1